# Cardiolipin Biosynthesis CL(22:5(7Z,10Z,13Z,16Z,19Z)/20:4(5Z,8Z,11Z,14Z)/22:5(7Z,10Z,13Z,16Z,19Z)/16:1(9Z)) (SMP0251179)

Organism: Homo sapiens
Category: Metabolite Pathway / Metabolic

## Description
Cardiolipin (CL) is an important component of the inner mitochondrial membrane where it constitutes about 20% of the total lipid composition. It is essential for the optimal function of numerous enzymes that are involved in mitochondrial energy metabolism (Wikipedia). Cardiolipin biosynthesis occurs mainly in the mitochondria, but there also exists an alternative synthesis route for CDP-diacylglycerol that takes place in the endoplasmic reticulum. This second route may supplement this pathway. All membrane-localized enzymes are coloured dark green in the image. First, dihydroxyacetone phosphate (or glycerone phosphate) from glycolysis is used by the cytosolic enzyme glycerol-3-phosphate dehydrogenase [NAD(+)] to synthesize sn-glycerol 3-phosphate. Second, the mitochondrial outer membrane enzyme glycerol-3-phosphate acyltransferase esterifies an acyl-group to the sn-1 position of sn-glycerol 3-phosphate to form 1-acyl-sn-glycerol 3-phosphate (lysophosphatidic acid or LPA). Third, the enzyme 1-acyl-sn-glycerol-3-phosphate acyltransferase converts LPA into phosphatidic acid (PA or 1,2-diacyl-sn-glycerol 3-phosphate) by esterifying an acyl-group to the sn-2 position of the glycerol backbone. PA is then transferred to the inner mitochondrial membrane to continue cardiolipin synthesis. Fourth, magnesium-dependent phosphatidate cytidylyltransferase catalyzes the conversion of PA into CDP-diacylglycerol. Fifth, CDP-diacylglycerol--glycerol-3-phosphate 3-phosphatidyltransferase synthesizes phosphatidylglycerophosphate (PGP). Sixth, phosphatidylglycerophosphatase and protein-tyrosine phosphatase dephosphorylates PGP to form phosphatidylglycerol (PG). Last, cardiolipin synthase catalyzes the synthesis of cardiolipin by transferring a phosphatidyl group from a second CDP-diacylglycerol to PG. It requires a divalent metal cation cofactor.

## Reactions among these elements
1. Dihydroxyacetone phosphate + NADH => Glycerol 3-phosphate + NAD; enzyme: Glycerol-3-phosphate dehydrogenase [NAD(+)], cytoplasmic (GPD1)
2. Clupanodonoyl-CoA + Glycerol 3-phosphate => Coenzyme A + LysoPA(22:5(7Z,10Z,13Z,16Z,19Z)/0:0); enzyme: Glycerol-3-phosphate acyltransferase (GPAM)
3. LysoPA(22:5(7Z,10Z,13Z,16Z,19Z)/0:0) + Arachidonyl-CoA => PA(22:5(7Z,10Z,13Z,16Z,19Z)/20:4(5Z,8Z,11Z,14Z)) + Coenzyme A; enzyme: 1-Acyl-sn-glycerol-3-phosphate acyltransferase epsilon (AGPAT5)
4. Cytidine triphosphate + PA(22:5(7Z,10Z,13Z,16Z,19Z)/20:4(5Z,8Z,11Z,14Z)) => Pyrophosphate + CDP-DG(22:5(7Z,10Z,13Z,16Z,19Z)/20:4(5Z,8Z,11Z,14Z)); enzyme: Phosphatidate cytidylyltransferase 2 (CDS2)
5. CDP-DG(22:5(7Z,10Z,13Z,16Z,19Z)/20:4(5Z,8Z,11Z,14Z)) + Glycerol 3-phosphate => PGP(22:5(7Z,10Z,13Z,16Z,19Z)/20:4(5Z,8Z,11Z,14Z)) + Cytidine monophosphate; enzyme: CDP-diacylglycerol--glycerol-3-phosphate 3-phosphatidyltransferase, mitochondrial (PGS1)

## Proteins
Glycerol-3-phosphate dehydrogenase [NAD(+)], cytoplasmic (GPD1, P21695); 1-Acyl-sn-glycerol-3-phosphate acyltransferase epsilon (AGPAT5, Q9NUQ2); Phosphatidate cytidylyltransferase 2 (CDS2, O95674); CDP-diacylglycerol--glycerol-3-phosphate 3-phosphatidyltransferase, mitochondrial (PGS1, Q32NB8); Phosphatidylglycerophosphatase and protein-tyrosine phosphatase 1 (PTPMT1, Q8WUK0); Cardiolipin synthase (CRLS1, Q9UJA2); Glycerol-3-phosphate acyltransferase

## Genes in the diagram
GPAM

## Metabolites
Arachidonyl-CoA; CDP-DG(22:5(7Z,10Z,13Z,16Z,19Z)/16:1(9Z)); CDP-DG(22:5(7Z,10Z,13Z,16Z,19Z)/20:4(5Z,8Z,11Z,14Z)); Clupanodonoyl-CoA; Coenzyme A; Cytidine monophosphate; Cytidine triphosphate; Dihydroxyacetone phosphate; Glycerol 3-phosphate; Hydrogen Ion; LysoPA(22:5(7Z,10Z,13Z,16Z,19Z)/0:0); NAD; NADH; PA(22:5(7Z,10Z,13Z,16Z,19Z)/20:4(5Z,8Z,11Z,14Z)); PG(16:0/16:0); PGP(22:5(7Z,10Z,13Z,16Z,19Z)/20:4(5Z,8Z,11Z,14Z)); Phosphate; Pyrophosphate; Water

## References
PMID 16678169, PMID 21173190, PMID 22409430, PMID 16460752, PMID 24549054, PMID 7772607, PMID 14702039, PMID 17974005